One subsystem of . (ModelSEED/MicrobiomeNotebooks), a genome-scale metabolic model of Lachnospira eligens ATCC 27750: 3 reactions and 2 genes.
The model file names no subsystems; reactions are grouped by the subsystem or pathway that their identifiers have in BiGG, VMH, KEGG or MetaCyc, so a group may be only a fragment of its pathway.

1. ATP:acetate phosphotransferase, EC 2.7.2.1, 2.7.2.15
   ATP + Acetate <=> ADP + Acetylphosphate  (cytosol)
   Genes: OIBLLI_02125

2. acetyl-CoA:phosphate acetyltransferase, EC 2.3.1.8
   Phosphate + Acetyl-CoA <=> CoA + Acetylphosphate  (cytosol)
   Genes: OIBLLI_02120

3. acetyl-phosphate:sulfite S-acetyltransferase (acyl-phosphate hydrolysing, 2-oxoethyl-forming), EC 2.3.3.15
   Sulfite + Acetylphosphate => Phosphate + Sulfoacetaldehyde  (cytosol)

Subsystem: Taurine and hypotaurine metabolism